# Tyrosine metabolism - Lactobacillus amylovorus GRL1118
KEGG pathway lay00350
Organism: Lactobacillus amylovorus GRL1118 (Prokaryotes > Bacteria > Bacilli > Lactobacillus)
Derived from the reference map by orthology, which does not show that the pathway is active here.
Class: Metabolism > Amino acid metabolism

[Reactions]
Succinate semialdehyde => Succinate. Succinate semialdehyde + NAD+ + H2O <=> Succinate + NADH + H+ (R00713, EC 1.2.1.16). Catalysed by succinate-semialdehyde dehydrogenase / glutarate-semialdehyde dehydrogenase: LAB52_08175.
Succinate semialdehyde => Succinate. Succinate semialdehyde + NADP+ + H2O <=> Succinate + NADPH + H+ (R00714, EC 1.2.1.16, 1.2.1.79). Catalysed by succinate-semialdehyde dehydrogenase / glutarate-semialdehyde dehydrogenase: LAB52_08175.
3,4-Dihydroxyphenylethyleneglycol <=> 3,4-Dihydroxymandelaldehyde. 3,4-Dihydroxyphenylethyleneglycol + NAD+ <=> 3,4-Dihydroxymandelaldehyde + NADH + H+ (R04880, EC 1.1.1.1). Catalysed by acetaldehyde dehydrogenase / alcohol dehydrogenase: LAB52_02255.
